Path2Models BMID000000141762: Phenylpropanoid biosynthesis
Organism: Chlorobium phaeobacteroides (strain BS1)
3 reactions and 1 gene.
The model assigns no subsystems; reactions are grouped by the KEGG pathway of their KEGG reaction, so a group may be only a fragment of its pathway. Arrows are two-way because the pipeline did not curate directions.

- 4-hydroxycinnamyl alcohol ⇌ p-hydroxyphenyl lignin in the intracellular. Donor:hydrogen-peroxide oxidoreductase (EC 1.11.1.21, 1.11.1.7), encoded by Cphamn1_0152. KEGG R04007.
- coniferol ⇌ guaiacyl lignin in the intracellular. Donor:hydrogen-peroxide oxidoreductase (EC 1.11.1.21, 1.11.1.7), encoded by Cphamn1_0152. KEGG R02596.
- sinapyl alcohol ⇌ syringal lignin in the intracellular. Donor:hydrogen-peroxide oxidoreductase (EC 1.11.1.21, 1.11.1.7), encoded by Cphamn1_0152. KEGG R03919.